Peptidoglycan biosynthesis in Lacticaseibacillus paracasei subsp. paracasei Lpp189
Subsystem of Lactobacillus paracasei subsp. paracasei Lpp189 (Tjmoutinho/Lactobacillus), a genome-scale metabolic model of Lacticaseibacillus paracasei subsp. paracasei Lpp189. It holds 7 reactions and 5 genes.
The model file names no subsystems; reactions are grouped by the subsystem or pathway that their identifiers have in BiGG, VMH, KEGG or MetaCyc, so a group may be only a fragment of its pathway.

1. UDP-N-acetylmuramoyl-L-alanyl-D-glutamate:L-lysine gamma-ligase (ADP-forming), EC 6.3.2.7
   ATP + L-Lysine + UDP-N-acetylmuramoyl-L-alanyl-D-glutamate <=> ADP + Phosphate + H+ + UDP-N-acetylmuramoyl-L-alanyl-D-glutamyl-L-lysine  (cytosol)
   Genes: 1256203_._3_._peg_._1355

2. Undecaprenyl-diphosphate phosphohydrolase, EC 3.6.1.27
   H2O + Bactoprenyl diphosphate => Phosphate + 2 H+ + Undecaprenylphosphate  (cytosol)
   Genes: 1256203_._3_._peg_._944

3. UDPMurAc(oyl-L-Ala-D-gamma-Glu-L-Lys-D-Ala-D-Ala):undecaprenyl-phosphate phospho-N-acetylmuramoyl-pentapeptide-transferase, EC 2.7.8.13
   Undecaprenylphosphate + UDPMurAc(oyl-L-Ala-D-gamma-Glu-L-Lys-D-Ala-D-Ala) <=> UMP + MurAc(oyl-L-Ala-D-gamma-Glu-L-Lys-D-Ala-D-Ala)-diphospho- undecaprenol  (cytosol)
   Genes: 1256203_._3_._peg_._484

4. UDP-N-acetylmuramoyl-L-alanyl-gamma-D-glutamyl-meso-2,6-diaminopimeloyl-D-alanyl-D-alanine:undecaprenyl-phosphate phospho-N-acetylmuramoyl-pentapeptide-transferase, EC 2.7.8.13
   Undecaprenylphosphate + UDP-N-acetylmuramoyl-L-alanyl-D-glutamyl-6-carboxy-L-lysyl-D-alanyl- D-alanine <=> UMP + Undecaprenyl-diphospho-N-acetylmuramoyl-L-alanyl-D-glutamyl-meso-2-6-diaminopimeloyl-D-alanyl-D-alanine  (cytosol)
   Genes: 1256203_._3_._peg_._484

5. UDP-N-acetyl-D-glucosamine:undecaprenyl-diphospho-N-acetylmuramoyl-L-alanyl-gamma-D-glutamyl-meso-2,6-diaminopimeloyl-D-alanyl-D-alanine 4-beta-N-acetylglucosaminlytransferase, EC 2.4.1.227
   UDP-N-acetylglucosamine + Undecaprenyl-diphospho-N-acetylmuramoyl-L-alanyl-D-glutamyl-meso-2-6-diaminopimeloyl-D-alanyl-D-alanine <=> UDP + Undecaprenyl-diphospho-N-acetylmuramoyl--N-acetylglucosamine-L-ala-D-glu-meso-2-6-diaminopimeloyl-D-ala-D-ala  (cytosol)
   Genes: 1256203_._3_._peg_._486

6. UDP-N-acetyl-D-glucosamine:N-acetyl-alpha-D-muramyl(oyl-L-Ala-gamma-D-Glu-L-Lys-D-Ala-D-Ala)-diphosphoundecaprenol 4-beta-N-acetylglucosaminlytransferase, EC 2.4.1.227
   UDP-N-acetylglucosamine + MurAc(oyl-L-Ala-D-gamma-Glu-L-Lys-D-Ala-D-Ala)-diphospho- undecaprenol <=> UDP + Undecaprenyl-diphospho-N-acetylmuramoyl-(N-acetylglucosamine)-L-alanyl-gamma-D-glutamyl-L-lysyl-D-alanyl-D-alanine  (cytosol)
   Genes: 1256203_._3_._peg_._486

7. Undecaprenyl-diphospho-N-acetylmuramoyl-(N-acetylglucosamine)-L-alanyl-gamma-D-glutamyl-L-lysyl-D-alanyl-D-alanine:ammonia ligase (ADP-forming), EC 6.3.5.-
   ATP + NH3 + Undecaprenyl-diphospho-N-acetylmuramoyl-(N-acetylglucosamine)-L-alanyl-gamma-D-glutamyl-L-lysyl-D-alanyl-D-alanine => ADP + Phosphate + H+ + Undecaprenyl-diphospho-N-acetylmuramoyl-(N-acetylglucosamine)-L-alanyl-D-isoglutaminyl-L-lysyl-D-alanyl-D-alanine  (cytosol)
   Genes: 1256203_._3_._peg_._1555